A KEGG organism pathway
Organism: Pseudomonas tensinigenes (Prokaryotes > Bacteria > other Gammaproteobacteria > Pseudomonas) (part 1 of 10)
The steps and any description are KEGG's general ones. This genome's genes are matched to them by orthology.

Reaction sequence 1:
Step 1: Acetyl-[acyl-carrier protein] + Malonyl-[acyl-carrier protein] <=> Acetoacetyl-[acp]. Acetyl-[acyl-carrier protein] + Malonyl-[acyl-carrier protein] <=> Acetoacetyl-[acp] + CO2 + Acyl-carrier protein (R04355, EC 2.3.1.179, 2.3.1.41). Catalysed by 3-oxoacyl-[acyl-carrier-protein] synthase I: HU718_003150, fabB (HU718_022670); 3-oxoacyl-[acyl-carrier-protein] synthase II: HU718_003135, HU718_004570, fabF (HU718_021785), fabF (HU718_022350).
Step 2: Acetoacetyl-[acp] <=> (3R)-3-Hydroxybutanoyl-[acyl-carrier protein]. (3R)-3-Hydroxybutanoyl-[acyl-carrier protein] + NADP+ <=> Acetoacetyl-[acp] + NADPH + H+ (R04533, EC 1.1.1.100). Catalysed by 3-oxoacyl-[acyl-carrier protein] reductase: HU718_003140, HU718_004330, HU718_004585, HU718_010040, HU718_015505, fabG (HU718_022360), HU718_024325.
Step 3: (3R)-3-Hydroxybutanoyl-[acyl-carrier protein] <=> But-2-enoyl-[acyl-carrier protein]. (3R)-3-Hydroxybutanoyl-[acyl-carrier protein] <=> But-2-enoyl-[acyl-carrier protein] + H2O (R04428, EC 4.2.1.59). Catalysed by 3-hydroxyacyl-[acyl-carrier protein] dehydratase / trans-2-decenoyl-[acyl-carrier protein] isomerase: fabA (HU718_022665); 3-hydroxyacyl-[acyl-carrier-protein] dehydratase: fabZ (HU718_006680).
Step 4: But-2-enoyl-[acyl-carrier protein] <=> Butyryl-[acp]. Butyryl-[acp] + NAD+ <=> But-2-enoyl-[acyl-carrier protein] + NADH + H+ (R04429, EC 1.3.1.9). Catalysed by enoyl-[acyl-carrier protein] reductase I: HU718_018130. Alternatively: Butyryl-[acp] + NADP+ <=> But-2-enoyl-[acyl-carrier protein] + NADPH + H+ (R04430, EC 1.3.1.10). Catalysed by enoyl-[acyl-carrier protein] reductase I: HU718_018130.
Step 5: Butyryl-[acp] + Malonyl-[acyl-carrier protein] <=> 3-Oxohexanoyl-[acp]. Butyryl-[acp] + Malonyl-[acyl-carrier protein] <=> 3-Oxohexanoyl-[acp] + CO2 + Acyl-carrier protein (R04952, EC 2.3.1.179, 2.3.1.41). Catalysed by 3-oxoacyl-[acyl-carrier-protein] synthase I: HU718_003150, fabB; 3-oxoacyl-[acyl-carrier-protein] synthase II: HU718_003135, HU718_004570, fabF.
Step 6: 3-Oxohexanoyl-[acp] <=> (3R)-3-Hydroxyhexanoyl-[acyl-carrier protein]. (3R)-3-Hydroxyhexanoyl-[acyl-carrier protein] + NADP+ <=> 3-Oxohexanoyl-[acp] + NADPH + H+ (R04953, EC 1.1.1.100). Catalysed by 3-oxoacyl-[acyl-carrier protein] reductase: HU718_003140, HU718_004330, HU718_004585, HU718_010040, HU718_015505, fabG, HU718_024325.
Step 7: (3R)-3-Hydroxyhexanoyl-[acyl-carrier protein] <=> trans-Hex-2-enoyl-[acp]. (3R)-3-Hydroxyhexanoyl-[acyl-carrier protein] <=> trans-Hex-2-enoyl-[acp] + H2O (R04954, EC 4.2.1.59). Catalysed by 3-hydroxyacyl-[acyl-carrier protein] dehydratase / trans-2-decenoyl-[acyl-carrier protein] isomerase: fabA; 3-hydroxyacyl-[acyl-carrier-protein] dehydratase: fabZ.
Step 8: trans-Hex-2-enoyl-[acp] <=> Hexanoyl-[acp]. Hexanoyl-[acp] + NAD+ <=> trans-Hex-2-enoyl-[acp] + NADH + H+ (R04955, EC 1.3.1.9). Catalysed by enoyl-[acyl-carrier protein] reductase I: HU718_018130. Alternatively: Hexanoyl-[acp] + NADP+ <=> trans-Hex-2-enoyl-[acp] + NADPH + H+ (R04956, EC 1.3.1.10). Catalysed by enoyl-[acyl-carrier protein] reductase I: HU718_018130.
Step 9: Hexanoyl-[acp] + Malonyl-[acyl-carrier protein] <=> 3-Oxooctanoyl-[acp]. Hexanoyl-[acp] + Malonyl-[acyl-carrier protein] <=> 3-Oxooctanoyl-[acp] + CO2 + Acyl-carrier protein (R04957, EC 2.3.1.179, 2.3.1.41). Catalysed by 3-oxoacyl-[acyl-carrier-protein] synthase I: HU718_003150, fabB; 3-oxoacyl-[acyl-carrier-protein] synthase II: HU718_003135, HU718_004570, fabF.
Step 10: 3-Oxooctanoyl-[acp] <=> (3R)-3-Hydroxyoctanoyl-[acyl-carrier protein]. (3R)-3-Hydroxyoctanoyl-[acyl-carrier protein] + NADP+ <=> 3-Oxooctanoyl-[acp] + NADPH + H+ (R04536, EC 1.1.1.100). Catalysed by 3-oxoacyl-[acyl-carrier protein] reductase: HU718_003140, HU718_004330, HU718_004585, HU718_010040, HU718_015505, fabG, HU718_024325.
Step 11: (3R)-3-Hydroxyoctanoyl-[acyl-carrier protein] <=> trans-Oct-2-enoyl-[acp]. (3R)-3-Hydroxyoctanoyl-[acyl-carrier protein] <=> trans-Oct-2-enoyl-[acp] + H2O (R04537, EC 4.2.1.59). Catalysed by 3-hydroxyacyl-[acyl-carrier protein] dehydratase / trans-2-decenoyl-[acyl-carrier protein] isomerase: fabA; 3-hydroxyacyl-[acyl-carrier-protein] dehydratase: fabZ.
Step 12: trans-Oct-2-enoyl-[acp] <=> Octanoyl-[acp]. Octanoyl-[acp] + NAD+ <=> trans-Oct-2-enoyl-[acp] + NADH + H+ (R04958, EC 1.3.1.9). Catalysed by enoyl-[acyl-carrier protein] reductase I: HU718_018130. Alternatively: Octanoyl-[acp] + NADP+ <=> trans-Oct-2-enoyl-[acp] + NADPH + H+ (R04959, EC 1.3.1.10). Catalysed by enoyl-[acyl-carrier protein] reductase I: HU718_018130.
Step 13: Octanoyl-[acp] + Malonyl-[acyl-carrier protein] <=> 3-Oxodecanoyl-[acp]. Octanoyl-[acp] + Malonyl-[acyl-carrier protein] <=> 3-Oxodecanoyl-[acp] + CO2 + Acyl-carrier protein (R04960, EC 2.3.1.179, 2.3.1.41). Catalysed by 3-oxoacyl-[acyl-carrier-protein] synthase I: HU718_003150, fabB; 3-oxoacyl-[acyl-carrier-protein] synthase II: HU718_003135, HU718_004570, fabF.
Step 14: 3-Oxodecanoyl-[acp] <=> (3R)-3-Hydroxydecanoyl-[acyl-carrier protein]. (3R)-3-Hydroxydecanoyl-[acyl-carrier protein] + NADP+ <=> 3-Oxodecanoyl-[acp] + NADPH (R04534, EC 1.1.1.100). Catalysed by 3-oxoacyl-[acyl-carrier protein] reductase: HU718_003140, HU718_004330, HU718_004585, HU718_010040, HU718_015505, fabG, HU718_024325.
Step 15: (3R)-3-Hydroxydecanoyl-[acyl-carrier protein] <=> trans-Dec-2-enoyl-[acp]. (3R)-3-Hydroxydecanoyl-[acyl-carrier protein] <=> trans-Dec-2-enoyl-[acp] + H2O (R04535, EC 4.2.1.59). Catalysed by 3-hydroxyacyl-[acyl-carrier protein] dehydratase / trans-2-decenoyl-[acyl-carrier protein] isomerase: fabA; 3-hydroxyacyl-[acyl-carrier-protein] dehydratase: fabZ.
Step 16: trans-Dec-2-enoyl-[acp] <=> Decanoyl-[acp]. Decanoyl-[acp] + NAD+ <=> trans-Dec-2-enoyl-[acp] + NADH + H+ (R04961, EC 1.3.1.9). Catalysed by enoyl-[acyl-carrier protein] reductase I: HU718_018130. Alternatively: Decanoyl-[acp] + NADP+ <=> trans-Dec-2-enoyl-[acp] + NADPH + H+ (R04962, EC 1.3.1.10). Catalysed by enoyl-[acyl-carrier protein] reductase I: HU718_018130.
Step 17: Decanoyl-[acp] + Malonyl-[acyl-carrier protein] <=> 3-Oxododecanoyl-[acp]. Decanoyl-[acp] + Malonyl-[acyl-carrier protein] <=> 3-Oxododecanoyl-[acp] + CO2 + Acyl-carrier protein (R04963, EC 2.3.1.179, 2.3.1.41). Catalysed by 3-oxoacyl-[acyl-carrier-protein] synthase I: HU718_003150, fabB; 3-oxoacyl-[acyl-carrier-protein] synthase II: HU718_003135, HU718_004570, fabF.
Step 18: 3-Oxododecanoyl-[acp] <=> (3R)-3-Hydroxydodecanoyl-[acyl-carrier protein]. (3R)-3-Hydroxydodecanoyl-[acyl-carrier protein] + NADP+ <=> 3-Oxododecanoyl-[acp] + NADPH + H+ (R04964, EC 1.1.1.100). Catalysed by 3-oxoacyl-[acyl-carrier protein] reductase: HU718_003140, HU718_004330, HU718_004585, HU718_010040, HU718_015505, fabG, HU718_024325.
Step 19: (3R)-3-Hydroxydodecanoyl-[acyl-carrier protein] <=> trans-Dodec-2-enoyl-[acp]. (3R)-3-Hydroxydodecanoyl-[acyl-carrier protein] <=> trans-Dodec-2-enoyl-[acp] + H2O (R04965, EC 4.2.1.59). Catalysed by 3-hydroxyacyl-[acyl-carrier protein] dehydratase / trans-2-decenoyl-[acyl-carrier protein] isomerase: fabA; 3-hydroxyacyl-[acyl-carrier-protein] dehydratase: fabZ.
Step 20: trans-Dodec-2-enoyl-[acp] <=> Dodecanoyl-[acyl-carrier protein]. Dodecanoyl-[acyl-carrier protein] + NAD+ <=> trans-Dodec-2-enoyl-[acp] + NADH + H+ (R04724, EC 1.3.1.9). Catalysed by enoyl-[acyl-carrier protein] reductase I: HU718_018130. Alternatively: Dodecanoyl-[acyl-carrier protein] + NADP+ <=> trans-Dodec-2-enoyl-[acp] + NADPH + H+ (R04725, EC 1.3.1.10). Catalysed by enoyl-[acyl-carrier protein] reductase I: HU718_018130.
Step 21: Dodecanoyl-[acyl-carrier protein] + Malonyl-[acyl-carrier protein] <=> 3-Oxotetradecanoyl-[acp]. Dodecanoyl-[acyl-carrier protein] + Malonyl-[acyl-carrier protein] <=> 3-Oxotetradecanoyl-[acp] + CO2 + Acyl-carrier protein (R04726, EC 2.3.1.179, 2.3.1.41). Catalysed by 3-oxoacyl-[acyl-carrier-protein] synthase I: HU718_003150, fabB; 3-oxoacyl-[acyl-carrier-protein] synthase II: HU718_003135, HU718_004570, fabF.
Step 22: 3-Oxotetradecanoyl-[acp] <=> (3R)-3-Hydroxytetradecanoyl-[acyl-carrier protein]. (3R)-3-Hydroxytetradecanoyl-[acyl-carrier protein] + NADP+ <=> 3-Oxotetradecanoyl-[acp] + NADPH + H+ (R04566, EC 1.1.1.100). Catalysed by 3-oxoacyl-[acyl-carrier protein] reductase: HU718_003140, HU718_004330, HU718_004585, HU718_010040, HU718_015505, fabG, HU718_024325.
Step 23: (3R)-3-Hydroxytetradecanoyl-[acyl-carrier protein] <=> trans-Tetradec-2-enoyl-[acp]. (3R)-3-Hydroxytetradecanoyl-[acyl-carrier protein] <=> trans-Tetradec-2-enoyl-[acp] + H2O (R04568, EC 4.2.1.59). Catalysed by 3-hydroxyacyl-[acyl-carrier protein] dehydratase / trans-2-decenoyl-[acyl-carrier protein] isomerase: fabA; 3-hydroxyacyl-[acyl-carrier-protein] dehydratase: fabZ.
Step 24: trans-Tetradec-2-enoyl-[acp] <=> Tetradecanoyl-[acp]. Tetradecanoyl-[acp] + NAD+ <=> trans-Tetradec-2-enoyl-[acp] + NADH + H+ (R04966, EC 1.3.1.9). Catalysed by enoyl-[acyl-carrier protein] reductase I: HU718_018130. Alternatively: Tetradecanoyl-[acp] + NADP+ <=> trans-Tetradec-2-enoyl-[acp] + NADPH + H+ (R04967, EC 1.3.1.10). Catalysed by enoyl-[acyl-carrier protein] reductase I: HU718_018130.
Step 25: Tetradecanoyl-[acp] + Malonyl-[acyl-carrier protein] <=> 3-Oxohexadecanoyl-[acp]. Tetradecanoyl-[acp] + Malonyl-[acyl-carrier protein] <=> 3-Oxohexadecanoyl-[acp] + CO2 + Acyl-carrier protein (R04968, EC 2.3.1.179, 2.3.1.41). Catalysed by 3-oxoacyl-[acyl-carrier-protein] synthase I: HU718_003150, fabB; 3-oxoacyl-[acyl-carrier-protein] synthase II: HU718_003135, HU718_004570, fabF.
Step 26: 3-Oxohexadecanoyl-[acp] <=> (3R)-3-Hydroxypalmitoyl-[acyl-carrier protein]. (3R)-3-Hydroxypalmitoyl-[acyl-carrier protein] + NADP+ <=> 3-Oxohexadecanoyl-[acp] + NADPH + H+ (R04543, EC 1.1.1.100). Catalysed by 3-oxoacyl-[acyl-carrier protein] reductase: HU718_003140, HU718_004330, HU718_004585, HU718_010040, HU718_015505, fabG, HU718_024325.
Step 27: (3R)-3-Hydroxypalmitoyl-[acyl-carrier protein] <=> trans-Hexadec-2-enoyl-[acp]. (3R)-3-Hydroxypalmitoyl-[acyl-carrier protein] <=> trans-Hexadec-2-enoyl-[acp] + H2O (R04544, EC 4.2.1.59). Catalysed by 3-hydroxyacyl-[acyl-carrier protein] dehydratase / trans-2-decenoyl-[acyl-carrier protein] isomerase: fabA; 3-hydroxyacyl-[acyl-carrier-protein] dehydratase: fabZ.
Step 28: trans-Hexadec-2-enoyl-[acp] <=> Hexadecanoyl-[acp]. Hexadecanoyl-[acp] + NAD+ <=> trans-Hexadec-2-enoyl-[acp] + NADH + H+ (R04969, EC 1.3.1.9). Catalysed by enoyl-[acyl-carrier protein] reductase I: HU718_018130. Alternatively: Hexadecanoyl-[acp] + NADP+ <=> trans-Hexadec-2-enoyl-[acp] + NADPH + H+ (R04970, EC 1.3.1.10). Catalysed by enoyl-[acyl-carrier protein] reductase I: HU718_018130.

Reaction sequence 2 (genes listed for only part of it):
Step 1: Palmitoyl-CoA <=> trans-Hexadec-2-enoyl-CoA. Palmitoyl-CoA + FAD <=> trans-Hexadec-2-enoyl-CoA + FADH2 (R01279, EC 1.3.8.7, 1.3.8.8, 1.3.99.-). Catalysed by acyl-CoA dehydrogenase: HU718_010330, HU718_019500; long-chain-acyl-CoA dehydrogenase: HU718_025360; acyl-CoA dehydrogenase: HU718_022495.
Step 2: trans-Hexadec-2-enoyl-CoA <=> (S)-3-Hydroxyhexadecanoyl-CoA. (S)-3-Hydroxyhexadecanoyl-CoA <=> trans-Hexadec-2-enoyl-CoA + H2O (R04738, EC 4.2.1.17). Catalysed by enoyl-CoA hydratase: HU718_015670; 3-hydroxyacyl-CoA dehydrogenase / enoyl-CoA hydratase / 3-hydroxybutyryl-CoA epimerase: HU718_009965; 3-hydroxyacyl-CoA dehydrogenase / enoyl-CoA hydratase / 3-hydroxybutyryl-CoA epimerase / enoyl-CoA isomerase: fadB (HU718_020820).
Step 3: (S)-3-Hydroxyhexadecanoyl-CoA <=> 3-Oxopalmitoyl-CoA. (S)-3-Hydroxyhexadecanoyl-CoA + NAD+ <=> 3-Oxopalmitoyl-CoA + NADH + H+ (R04737, EC 1.1.1.35). Catalysed by 3-hydroxyacyl-CoA dehydrogenase / enoyl-CoA hydratase / 3-hydroxybutyryl-CoA epimerase: HU718_009965; 3-hydroxyacyl-CoA dehydrogenase / enoyl-CoA hydratase / 3-hydroxybutyryl-CoA epimerase / enoyl-CoA isomerase: fadB.
Step 4: 3-Oxopalmitoyl-CoA <=> Tetradecanoyl-CoA + Acetyl-CoA. Tetradecanoyl-CoA + Acetyl-CoA <=> CoA + 3-Oxopalmitoyl-CoA (R03991, EC 2.3.1.16). Catalysed by acetyl-CoA acyltransferase: fadA (HU718_020815), HU718_022035.
Step 5: Tetradecanoyl-CoA <=> trans-Tetradec-2-enoyl-CoA. Tetradecanoyl-CoA + FAD <=> trans-Tetradec-2-enoyl-CoA + FADH2 (R03990, EC 1.3.8.7, 1.3.8.8, 1.3.99.-). Catalysed by acyl-CoA dehydrogenase: HU718_010330, HU718_019500; long-chain-acyl-CoA dehydrogenase: HU718_025360; acyl-CoA dehydrogenase: HU718_022495.
Step 6: trans-Tetradec-2-enoyl-CoA <=> (S)-3-Hydroxytetradecanoyl-CoA. (S)-3-Hydroxytetradecanoyl-CoA <=> trans-Tetradec-2-enoyl-CoA + H2O (R04740, EC 4.2.1.17). Catalysed by enoyl-CoA hydratase: HU718_015670; 3-hydroxyacyl-CoA dehydrogenase / enoyl-CoA hydratase / 3-hydroxybutyryl-CoA epimerase: HU718_009965; 3-hydroxyacyl-CoA dehydrogenase / enoyl-CoA hydratase / 3-hydroxybutyryl-CoA epimerase / enoyl-CoA isomerase: fadB.
Step 7: (S)-3-Hydroxytetradecanoyl-CoA <=> 3-Oxotetradecanoyl-CoA. (S)-3-Hydroxytetradecanoyl-CoA + NAD+ <=> 3-Oxotetradecanoyl-CoA + NADH (R04739, EC 1.1.1.35). Catalysed by 3-hydroxyacyl-CoA dehydrogenase / enoyl-CoA hydratase / 3-hydroxybutyryl-CoA epimerase: HU718_009965; 3-hydroxyacyl-CoA dehydrogenase / enoyl-CoA hydratase / 3-hydroxybutyryl-CoA epimerase / enoyl-CoA isomerase: fadB.
Step 8: 3-Oxotetradecanoyl-CoA <=> Lauroyl-CoA + Acetyl-CoA. Lauroyl-CoA + Acetyl-CoA <=> CoA + 3-Oxotetradecanoyl-CoA (R03858, EC 2.3.1.16). Catalysed by acetyl-CoA acyltransferase: fadA, HU718_022035.
Step 9: Lauroyl-CoA <=> 2-trans-Dodecenoyl-CoA. Lauroyl-CoA + FAD <=> 2-trans-Dodecenoyl-CoA + FADH2 (R03857, EC 1.3.8.7, 1.3.8.8, 1.3.99.-). Catalysed by acyl-CoA dehydrogenase: HU718_010330, HU718_019500; long-chain-acyl-CoA dehydrogenase: HU718_025360; acyl-CoA dehydrogenase: HU718_022495.
Step 10: 2-trans-Dodecenoyl-CoA <=> (S)-3-Hydroxydodecanoyl-CoA. (S)-3-Hydroxydodecanoyl-CoA <=> 2-trans-Dodecenoyl-CoA + H2O (R04170, EC 4.2.1.17). Catalysed by enoyl-CoA hydratase: HU718_015670; 3-hydroxyacyl-CoA dehydrogenase / enoyl-CoA hydratase / 3-hydroxybutyryl-CoA epimerase: HU718_009965; 3-hydroxyacyl-CoA dehydrogenase / enoyl-CoA hydratase / 3-hydroxybutyryl-CoA epimerase / enoyl-CoA isomerase: fadB.
Step 11: (S)-3-Hydroxydodecanoyl-CoA <=> 3-Oxododecanoyl-CoA. (S)-3-Hydroxydodecanoyl-CoA + NAD+ <=> 3-Oxododecanoyl-CoA + NADH + H+ (R04741, EC 1.1.1.35). Catalysed by 3-hydroxyacyl-CoA dehydrogenase / enoyl-CoA hydratase / 3-hydroxybutyryl-CoA epimerase: HU718_009965; 3-hydroxyacyl-CoA dehydrogenase / enoyl-CoA hydratase / 3-hydroxybutyryl-CoA epimerase / enoyl-CoA isomerase: fadB.
Step 12: 3-Oxododecanoyl-CoA <=> Decanoyl-CoA + Acetyl-CoA. Decanoyl-CoA + Acetyl-CoA <=> CoA + 3-Oxododecanoyl-CoA (R04742, EC 2.3.1.16). Catalysed by acetyl-CoA acyltransferase: fadA, HU718_022035.
Step 13: Decanoyl-CoA <=> trans-Dec-2-enoyl-CoA. Decanoyl-CoA + FAD <=> trans-Dec-2-enoyl-CoA + FADH2 (R04754, EC 1.3.8.7, 1.3.8.8, 1.3.99.-). Catalysed by acyl-CoA dehydrogenase: HU718_010330, HU718_019500; long-chain-acyl-CoA dehydrogenase: HU718_025360; acyl-CoA dehydrogenase: HU718_022495.
Step 14: trans-Dec-2-enoyl-CoA <=> (S)-Hydroxydecanoyl-CoA. (S)-Hydroxydecanoyl-CoA <=> trans-Dec-2-enoyl-CoA + H2O (R04744, EC 4.2.1.17). Catalysed by enoyl-CoA hydratase: HU718_015670; 3-hydroxyacyl-CoA dehydrogenase / enoyl-CoA hydratase / 3-hydroxybutyryl-CoA epimerase: HU718_009965; 3-hydroxyacyl-CoA dehydrogenase / enoyl-CoA hydratase / 3-hydroxybutyryl-CoA epimerase / enoyl-CoA isomerase: fadB.
Step 15: (S)-Hydroxydecanoyl-CoA <=> 3-Oxodecanoyl-CoA. Reaction R04743. No gene is listed for this step.
Step 16: 3-Oxodecanoyl-CoA <=> Octanoyl-CoA + Acetyl-CoA. Octanoyl-CoA + Acetyl-CoA <=> CoA + 3-Oxodecanoyl-CoA (R03778, EC 2.3.1.16). Catalysed by acetyl-CoA acyltransferase: fadA, HU718_022035.
Step 17: Octanoyl-CoA <=> trans-Oct-2-enoyl-CoA. Octanoyl-CoA + FAD <=> trans-Oct-2-enoyl-CoA + FADH2 (R03777, EC 1.3.8.7, 1.3.8.8, 1.3.99.-). Catalysed by acyl-CoA dehydrogenase: HU718_010330, HU718_019500; long-chain-acyl-CoA dehydrogenase: HU718_025360; acyl-CoA dehydrogenase: HU718_022495.
Step 18: trans-Oct-2-enoyl-CoA <=> (S)-3-Hydroxyoctanoyl-CoA. (S)-3-Hydroxyoctanoyl-CoA <=> trans-Oct-2-enoyl-CoA + H2O (R04746, EC 4.2.1.17). Catalysed by enoyl-CoA hydratase: HU718_015670; 3-hydroxyacyl-CoA dehydrogenase / enoyl-CoA hydratase / 3-hydroxybutyryl-CoA epimerase: HU718_009965; 3-hydroxyacyl-CoA dehydrogenase / enoyl-CoA hydratase / 3-hydroxybutyryl-CoA epimerase / enoyl-CoA isomerase: fadB.
Step 19: (S)-3-Hydroxyoctanoyl-CoA <=> 3-Oxooctanoyl-CoA. (S)-3-Hydroxyoctanoyl-CoA + NAD+ <=> 3-Oxooctanoyl-CoA + NADH + H+ (R04745, EC 1.1.1.35). Catalysed by 3-hydroxyacyl-CoA dehydrogenase / enoyl-CoA hydratase / 3-hydroxybutyryl-CoA epimerase: HU718_009965; 3-hydroxyacyl-CoA dehydrogenase / enoyl-CoA hydratase / 3-hydroxybutyryl-CoA epimerase / enoyl-CoA isomerase: fadB.
Step 20: 3-Oxooctanoyl-CoA <=> Hexanoyl-CoA + Acetyl-CoA. Hexanoyl-CoA + Acetyl-CoA <=> CoA + 3-Oxooctanoyl-CoA (R04747, EC 2.3.1.16). Catalysed by acetyl-CoA acyltransferase: fadA, HU718_022035.
Step 21: Hexanoyl-CoA <=> trans-Hex-2-enoyl-CoA. Hexanoyl-CoA + FAD <=> trans-Hex-2-enoyl-CoA + FADH2 (R04751, EC 1.3.8.1, 1.3.8.7, 1.3.8.8, 1.3.99.-). Catalysed by butyryl-CoA dehydrogenase: HU718_015675; acyl-CoA dehydrogenase: HU718_010330, HU718_019500; long-chain-acyl-CoA dehydrogenase: HU718_025360; acyl-CoA dehydrogenase: HU718_022495.
Step 22: trans-Hex-2-enoyl-CoA <=> (S)-Hydroxyhexanoyl-CoA. (S)-Hydroxyhexanoyl-CoA <=> trans-Hex-2-enoyl-CoA + H2O (R04749, EC 4.2.1.17). Catalysed by enoyl-CoA hydratase: HU718_015670; 3-hydroxyacyl-CoA dehydrogenase / enoyl-CoA hydratase / 3-hydroxybutyryl-CoA epimerase: HU718_009965; 3-hydroxyacyl-CoA dehydrogenase / enoyl-CoA hydratase / 3-hydroxybutyryl-CoA epimerase / enoyl-CoA isomerase: fadB.
Step 23: (S)-Hydroxyhexanoyl-CoA <=> 3-Oxohexanoyl-CoA. (S)-Hydroxyhexanoyl-CoA + NAD+ <=> 3-Oxohexanoyl-CoA + NADH + H+ (R04748, EC 1.1.1.35). Catalysed by 3-hydroxyacyl-CoA dehydrogenase / enoyl-CoA hydratase / 3-hydroxybutyryl-CoA epimerase: HU718_009965; 3-hydroxyacyl-CoA dehydrogenase / enoyl-CoA hydratase / 3-hydroxybutyryl-CoA epimerase / enoyl-CoA isomerase: fadB.
Step 24: 3-Oxohexanoyl-CoA <=> Butanoyl-CoA + Acetyl-CoA. Acetyl-CoA + Butanoyl-CoA <=> CoA + 3-Oxohexanoyl-CoA (R01177, EC 2.3.1.16, 2.3.1.9). Catalysed by acetyl-CoA C-acetyltransferase: HU718_004335, HU718_009960, HU718_011860, HU718_015680; acetyl-CoA acyltransferase: fadA, HU718_022035.
Step 25: Butanoyl-CoA <=> Crotonoyl-CoA. Butanoyl-CoA + FAD <=> FADH2 + Crotonoyl-CoA (R01175, EC 1.3.8.1, 1.3.8.7, 1.3.99.-). Catalysed by butyryl-CoA dehydrogenase: HU718_015675; acyl-CoA dehydrogenase: HU718_010330, HU718_019500; acyl-CoA dehydrogenase: HU718_022495.
Step 26: Crotonoyl-CoA <=> (S)-3-Hydroxybutanoyl-CoA. (S)-3-Hydroxybutanoyl-CoA <=> Crotonoyl-CoA + H2O (R03026, EC 4.2.1.17). Catalysed by enoyl-CoA hydratase: HU718_015670; 3-hydroxyacyl-CoA dehydrogenase / enoyl-CoA hydratase / 3-hydroxybutyryl-CoA epimerase: HU718_009965; 3-hydroxyacyl-CoA dehydrogenase / enoyl-CoA hydratase / 3-hydroxybutyryl-CoA epimerase / enoyl-CoA isomerase: fadB.
Step 27: (S)-3-Hydroxybutanoyl-CoA <=> Acetoacetyl-CoA. (S)-3-Hydroxybutanoyl-CoA + NAD+ <=> Acetoacetyl-CoA + NADH + H+ (R01975, EC 1.1.1.35). Catalysed by 3-hydroxyacyl-CoA dehydrogenase / enoyl-CoA hydratase / 3-hydroxybutyryl-CoA epimerase: HU718_009965; 3-hydroxyacyl-CoA dehydrogenase / enoyl-CoA hydratase / 3-hydroxybutyryl-CoA epimerase / enoyl-CoA isomerase: fadB.
Step 28: Acetoacetyl-CoA <=> Acetyl-CoA. 2 Acetyl-CoA <=> CoA + Acetoacetyl-CoA (R00238, EC 2.3.1.16, 2.3.1.9). Catalysed by acetyl-CoA C-acetyltransferase: HU718_004335, HU718_009960, HU718_011860, HU718_015680; acetyl-CoA acyltransferase: fadA, HU718_022035.

Reaction sequence 3:
Step 1: Acetyl-CoA + Oxaloacetate <=> Citrate. Citrate + CoA <=> Acetyl-CoA + H2O + Oxaloacetate (R00351, EC 2.3.3.1, 2.3.3.5). Catalysed by citrate synthase: gltA (HU718_009275); 2-methylcitrate synthase: prpC (HU718_010100).
Step 2: Citrate <=> Isocitrate. Citrate <=> cis-Aconitate + H2O (R01325, EC 4.2.1.3). Catalysed by aconitate hydratase 2 / 2-methylisocitrate dehydratase: acnB (HU718_012195); aconitate hydratase A / 2-methylisocitrate dehydratase: acnA (HU718_020875). Then: Isocitrate <=> cis-Aconitate + H2O (R01900, EC 4.2.1.3). Catalysed by aconitate hydratase 2 / 2-methylisocitrate dehydratase: acnB; aconitate hydratase A / 2-methylisocitrate dehydratase: acnA. Alternatively: Citrate <=> Isocitrate (R01324, EC 4.2.1.3). Catalysed by aconitate hydratase 2 / 2-methylisocitrate dehydratase: acnB; aconitate hydratase A / 2-methylisocitrate dehydratase: acnA.
Step 3: Isocitrate <=> 2-Oxoglutarate. Isocitrate + NADP+ <=> Oxalosuccinate + NADPH + H+ (R01899, EC 1.1.1.42). Catalysed by isocitrate dehydrogenase: icd (HU718_019190), HU718_019195. Then: Oxalosuccinate <=> 2-Oxoglutarate + CO2 (R00268, EC 1.1.1.42). Catalysed by isocitrate dehydrogenase: icd, HU718_019195. Alternatively: Isocitrate + NADP+ <=> 2-Oxoglutarate + CO2 + NADPH + H+ (R00267, EC 1.1.1.42). Catalysed by isocitrate dehydrogenase: icd, HU718_019195.
Step 4: 2-Oxoglutarate + Enzyme N6-(lipoyl)lysine => [Dihydrolipoyllysine-residue succinyltransferase] S-succinyldihydrolipoyllysine. 2-Oxoglutarate + Thiamin diphosphate <=> 3-Carboxy-1-hydroxypropyl-ThPP + CO2 (R00621, EC 1.2.4.2). Catalysed by 2-oxoglutarate dehydrogenase E1 component: HU718_009300. Then: 3-Carboxy-1-hydroxypropyl-ThPP + Enzyme N6-(lipoyl)lysine <=> [Dihydrolipoyllysine-residue succinyltransferase] S-succinyldihydrolipoyllysine + Thiamin diphosphate (R03316, EC 1.2.4.2). Catalysed by 2-oxoglutarate dehydrogenase E1 component: HU718_009300. Alternatively: 2-Oxoglutarate + Enzyme N6-(lipoyl)lysine <=> [Dihydrolipoyllysine-residue succinyltransferase] S-succinyldihydrolipoyllysine + CO2 (R01700, EC 1.2.4.2). Catalysed by 2-oxoglutarate dehydrogenase E1 component: HU718_009300.
Step 5: [Dihydrolipoyllysine-residue succinyltransferase] S-succinyldihydrolipoyllysine => Succinyl-CoA + Enzyme N6-(dihydrolipoyl)lysine. Succinyl-CoA + Enzyme N6-(dihydrolipoyl)lysine <=> CoA + [Dihydrolipoyllysine-residue succinyltransferase] S-succinyldihydrolipoyllysine (R02570, EC 2.3.1.61). Catalysed by 2-oxoglutarate dehydrogenase E2 component (dihydrolipoamide succinyltransferase): odhB (HU718_009305).
Step 6: Enzyme N6-(dihydrolipoyl)lysine <=> Enzyme N6-(lipoyl)lysine. Enzyme N6-(dihydrolipoyl)lysine + NAD+ <=> Enzyme N6-(lipoyl)lysine + NADH + H+ (R07618, EC 1.8.1.4). Catalysed by dihydrolipoyl dehydrogenase: lpdA (HU718_000815), lpdA (HU718_009310), lpdA (HU718_018695).
Step 7: Succinyl-CoA <=> Succinate. ATP + Succinate + CoA <=> ADP + Orthophosphate + Succinyl-CoA (R00405, EC 6.2.1.5). Catalysed by succinyl-CoA synthetase alpha subunit: sucD (HU718_009320); succinyl-CoA synthetase beta subunit: sucC (HU718_009315). Alternatively: Succinyl-CoA + Acetate <=> Acetyl-CoA + Succinate (R10343, EC 2.8.3.18). Catalysed by succinyl-CoA:acetate CoA-transferase: HU718_001620.
Step 8: Succinate <=> Fumarate. Quinone + Succinate <=> Hydroquinone + Fumarate (R02164, EC 1.3.5.1). Catalysed by succinate dehydrogenase flavoprotein subunit: sdhA (HU718_009290); succinate dehydrogenase iron-sulfur subunit: HU718_009295; succinate dehydrogenase cytochrome b subunit: sdhC (HU718_009280); succinate dehydrogenase membrane anchor subunit: sdhD (HU718_009285).
Step 9: Fumarate <=> (S)-Malate. (S)-Malate <=> Fumarate + H2O (R01082, EC 4.2.1.2). Catalysed by fumarate hydratase, class I: HU718_024100; fumarate hydratase, class II: HU718_005355, HU718_022020.
Step 10: (S)-Malate <=> Oxaloacetate. (S)-Malate + Quinone <=> Oxaloacetate + Hydroquinone (R00361, EC 1.1.5.4). Catalysed by malate dehydrogenase (quinone): mqo (HU718_011995), mqo (HU718_025505).

Reaction sequence 4 (genes listed for only part of it):
Step 1: GTP <=> Formamidopyrimidine nucleoside triphosphate. GTP + H2O <=> Formamidopyrimidine nucleoside triphosphate (R00428, EC 3.5.4.16). Catalysed by GTP cyclohydrolase IA: folE (HU718_005575), folE (HU718_009840); GTP cyclohydrolase IB: HU718_000750.
Step 2: Formamidopyrimidine nucleoside triphosphate <=> 2,5-Diaminopyrimidine nucleoside triphosphate. Formamidopyrimidine nucleoside triphosphate + H2O <=> 2,5-Diaminopyrimidine nucleoside triphosphate + Formate (R05046, EC 3.5.4.16). Catalysed by GTP cyclohydrolase IA: folE; GTP cyclohydrolase IB: HU718_000750.
Step 3: 2,5-Diaminopyrimidine nucleoside triphosphate <=> 2,5-Diamino-6-(5'-triphosphoryl-3',4'-trihydroxy-2'-oxopentyl)-amino-4-oxopyrimidine (R05048, EC 3.5.4.16). Catalysed by GTP cyclohydrolase IA: folE; GTP cyclohydrolase IB: HU718_000750.
Step 4: 2,5-Diamino-6-(5'-triphosphoryl-3',4'-trihydroxy-2'-oxopentyl)-amino-4-oxopyrimidine <=> 7,8-Dihydroneopterin 3'-triphosphate. 7,8-Dihydroneopterin 3'-triphosphate + H2O <=> 2,5-Diamino-6-(5'-triphosphoryl-3',4'-trihydroxy-2'-oxopentyl)-amino-4-oxopyrimidine (R04639, EC 3.5.4.16). Catalysed by GTP cyclohydrolase IA: folE; GTP cyclohydrolase IB: HU718_000750.
Step 5: 7,8-Dihydroneopterin 3'-triphosphate <=> Dihydroneopterin phosphate. Reaction R04638. No gene is listed for this step.
Step 6: Dihydroneopterin phosphate <=> 7,8-Dihydroneopterin. Reaction R04621. No gene is listed for this step.
- Alternative to steps 5-6: 7,8-Dihydroneopterin 3'-triphosphate <=> 7,8-Dihydroneopterin. 7,8-Dihydroneopterin 3'-triphosphate + 3 H2O <=> 7,8-Dihydroneopterin + 3 Orthophosphate (R04620, EC 3.1.3.1). Catalysed by alkaline phosphatase D: HU718_003335, HU718_005095, family.
Step 7: 7,8-Dihydroneopterin <=> 6-(Hydroxymethyl)-7,8-dihydropterin. 7,8-Dihydroneopterin <=> Glycolaldehyde + 6-(Hydroxymethyl)-7,8-dihydropterin (R03504, EC 4.1.2.25). Catalysed by 7,8-dihydroneopterin aldolase/epimerase/oxygenase: folB (HU718_027750).
Step 8: 6-(Hydroxymethyl)-7,8-dihydropterin <=> 6-Hydroxymethyl-7,8-dihydropterin diphosphate. ATP + 6-(Hydroxymethyl)-7,8-dihydropterin <=> AMP + 6-Hydroxymethyl-7,8-dihydropterin diphosphate (R03503, EC 2.7.6.3). Catalysed by 2-amino-4-hydroxy-6-hydroxymethyldihydropteridine diphosphokinase: folK (HU718_025975), folK (HU718_027745).
Step 9: From the product of step 7: 6-(Hydroxymethyl)-7,8-dihydropterin <=> Dihydropteroate. 6-(Hydroxymethyl)-7,8-dihydropterin + 4-Aminobenzoate <=> Dihydropteroate + H2O (R03066, EC 2.5.1.15). Catalysed by dihydropteroate synthase: folP (HU718_004965).
Step 10: From the product of step 8: 6-Hydroxymethyl-7,8-dihydropterin diphosphate <=> Dihydropteroate. 6-Hydroxymethyl-7,8-dihydropterin diphosphate + 4-Aminobenzoate <=> Diphosphate + Dihydropteroate (R03067, EC 2.5.1.15). Catalysed by dihydropteroate synthase: folP.
Step 11: Dihydropteroate <=> Dihydrofolate. ATP + Dihydropteroate + L-Glutamate <=> ADP + Orthophosphate + Dihydrofolate (R02237, EC 6.3.2.12, 6.3.2.17). Catalysed by dihydrofolate synthase / folylpolyglutamate synthase: folC (HU718_010830).
Step 12: Dihydrofolate <=> Tetrahydrofolate. Tetrahydrofolate + NAD+ <=> Dihydrofolate + NADH + H+ (R00936, EC 1.5.1.3). Catalysed by dihydrofolate reductase: HU718_028840; dihydromonapterin reductase / dihydrofolate reductase: folM (HU718_005580). Alternatively: Tetrahydrofolate + NADP+ <=> Dihydrofolate + NADPH + H+ (R00939, EC 1.5.1.3). Catalysed by dihydrofolate reductase: HU718_028840; dihydromonapterin reductase / dihydrofolate reductase: folM.

Reaction sequence 5:
Step 1: 5-Phospho-alpha-D-ribose 1-diphosphate + L-Glutamine <=> 5-Phosphoribosylamine. 5-Phosphoribosylamine + Diphosphate + L-Glutamate <=> L-Glutamine + 5-Phospho-alpha-D-ribose 1-diphosphate + H2O (R01072, EC 2.4.2.14). Catalysed by amidophosphoribosyltransferase: purF (HU718_010845).
Step 2: 5-Phosphoribosylamine <=> 5'-Phosphoribosylglycinamide. ATP + 5-Phosphoribosylamine + Glycine <=> ADP + Orthophosphate + 5'-Phosphoribosylglycinamide (R04144, EC 6.3.4.13). Catalysed by phosphoribosylamine---glycine ligase: purD (HU718_004115).
Step 3: 5'-Phosphoribosylglycinamide <=> 5'-Phosphoribosyl-N-formylglycinamide. 10-Formyltetrahydrofolate + 5'-Phosphoribosylglycinamide <=> Tetrahydrofolate + 5'-Phosphoribosyl-N-formylglycinamide (R04325, EC 2.1.2.2). Catalysed by phosphoribosylglycinamide formyltransferase 1: purN (HU718_009390). Alternatively: Formate + ATP + 5'-Phosphoribosylglycinamide <=> ADP + Orthophosphate + 5'-Phosphoribosyl-N-formylglycinamide (R06974, EC 6.3.1.21). Catalysed by phosphoribosylglycinamide formyltransferase 2: purT (HU718_006190).

This pathway is Metabolic pathways - Pseudomonas tensinigenes.
KEGG pathway ptz01100
Class: Pathway map
